One subsystem of SRR9219937.asm1 (Gibbons-Lab/2021_microbiome_course_data), a genome-scale metabolic model of an organism or community that the file does not name: 18 reactions and 19 genes.
The model file names no subsystems; reactions are grouped by the subsystem or pathway that their identifiers have in BiGG, VMH, KEGG or MetaCyc, so a group may be only a fragment of its pathway.

1. Tetrahydrodipicolinate acetyltransferase, EC 2.3.1.-, 2.3.1.89
   Acetyl-CoA + H2O + 2,3,4,5-Tetrahydrodipicolinate <-> N Acetyl L 2 amino 6 oxopimelate + CoA  (cytosol)
   Genes: k141_59_39
   Rhea 13085, 13086; KEGG R04364; MetaNetX MNXR95864

2. Acetyl L L diaminopimelate aminotransferase
   N Acetyl L 2 amino 6 oxopimelate + L-Glutamate -> N6 Acetyl LL 2 6 diaminopimelate + 2-Oxoglutarate  (cytosol)
   Genes: k141_18_20
   MetaNetX MNXR95903

3. N6 acetyl LL 2 6 diaminoheptanedioate amidohydrolase
   N6 Acetyl LL 2 6 diaminopimelate + H2O <-> LL-2,6-Diaminoheptanedioate + Acetate  (cytosol)
   Genes: k141_191_9
   MetaNetX MNXR95477

4. Histidinol phosphate transaminase, EC 2.6.1.9
   L-Glutamate + 3-(Imidazol-4-yl)-2-oxopropyl phosphate <-> 2-Oxoglutarate + L-Histidinol phosphate  (cytosol)
   Genes: k141_193_10
   Rhea 23744, 23745; KEGG R03243; MetaNetX MNXR95852

5. Ornithine transaminase, EC 2.6.1.13
   2-Oxoglutarate + L Ornithine -> L-Glutamate 5-semialdehyde + L-Glutamate  (cytosol)
   Genes: k141_141_5
   Rhea 25160, 25161; KEGG R00667; MetaNetX MNXR102220

6. Gamma glutamyltransferase, EC 3.4.19.13
   Reduced glutathione + H2O <-> Cys Gly + L-Glutamate  (extracellular space)
   Genes: k141_229_37
   Rhea 28807, 28808; KEGG R00494; MetaNetX MNXR100136

7. 3 hydroxyisobutyrate dehydrogenase
   3-Hydroxy-2-methylpropanoate + NAD+ -> 2-Methyl-3-oxopropanoate + H+ + NADH  (cytosol)
   Genes: k141_1_29 or k141_41_12
   MetaNetX MNXR100632

8. Imidazole glycerol 3 phosphate synthase, EC 2.4.2.-, 4.1.3.-
   L-Glutamine + 5-[(5-phospho-1-deoxyribulos-1-ylamino)methylideneamino]-1-(5-phosphoribosyl)imidazole-4-carboxamide -> 5-Amino-1-(5-Phospho-D-ribosyl)imidazole-4-carboxamide + D-erythro-1-(Imidazol-4-yl)glycerol 3-phosphate + L-Glutamate + H+  (cytosol)
   Genes: k141_193_6 or (k141_193_6 and k141_193_8)
   Rhea 24793, 24794; KEGG R04558; MetaNetX MNXR100811

9. Imidazoleglycerol phosphate dehydratase, EC 4.2.1.19
   D-erythro-1-(Imidazol-4-yl)glycerol 3-phosphate -> H2O + 3-(Imidazol-4-yl)-2-oxopropyl phosphate  (cytosol)
   Genes: k141_193_9
   Rhea 11040, 11041; KEGG R03457; MetaNetX MNXR100813

10. L methionine S oxide reductase  trdrd, EC 1.8.4.13, 1.8.4.14
   L Methionine S oxide + Reduced thioredoxin -> H2O + L-Methionine + Oxidized thioredoxin  (cytosol)
   Genes: k141_106_105
   KEGG R02025; MetaNetX MNXR101484

11. L methionine R oxide  H2O2
   Hydrogen peroxide + L-Methionine -> H2O + L methionine R oxide  (cytosol)
   Genes: k141_180_19
   MetaNetX MNXR101486

12. L methionine R oxide reductase  trdrd
   L methionine R oxide + Reduced thioredoxin -> H2O + L-Methionine + Oxidized thioredoxin  (cytosol)
   Genes: k141_180_19
   MetaNetX MNXR101485

13. Methylmalonate semialdehyde dehydrogenase  acylating
   CoA + S Methylmalonate semialdehyde + NAD+ -> CO2 + NADH + Propanoyl-CoA  (cytosol)
   Genes: k141_23_59
   MetaNetX MNXR101667

14. Ornithine carbamoyltransferase, EC 2.1.3.3
   Carbamoyl phosphate + L Ornithine <-> L-Citrulline + H+ + Phosphate  (cytosol)
   Genes: k141_106_127 or k141_106_133
   Rhea 19513, 19514; KEGG R01398; MetaNetX MNXR102137

15. Phosphoribosyl AMP cyclohydrolase, EC 3.5.4.19
   H2O + 1-(5-Phosphoribosyl)-AMP -> 1-(5-Phosphoribosyl)-5-[(5-phosphoribosylamino)methylideneamino]imidazole-4-carboxamide  (cytosol)
   Genes: k141_193_5
   Rhea 20049, 20050; KEGG R04037; MetaNetX MNXR103154

16. O succinylhomoserine lyase  methanethiol, EC 4.2.99.9
   Methanethiol + O-Succinyl-L-homoserine -> H+ + L-Methionine + Succinate  (cytosol)
   Genes: k141_1_89
   MetaNetX MNXR104383

17. Tryptophanase  L cysteine, EC 4.4.1.1, 4.4.1.28, 4.4.1.8
   L-Cysteine + H2O -> Hydrogen sulfide + Ammonium + Pyruvate  (cytosol)
   Genes: k141_1_89
   Rhea 24931, 24932; KEGG R00782; MetaNetX MNXR96994

18. 2 keto 4 methylthiobutyrate transamination
   2-keto-4-methylthiobutyrate + L-Aspartate -> L-Methionine + Oxaloacetate  (cytosol)
   Genes: k141_176_14
   MetaNetX MNXR105129

Subsystem: Amino acids and related molecules